iECS88_1305 (pascalaldo/bigg_models_data), a genome-scale metabolic model of an organism or community that the file does not name: subsystems with one or two reactions
The model file names no subsystems; reactions are grouped by the subsystem or pathway that their identifiers have in BiGG, VMH, KEGG or MetaCyc, so a group may be only a fragment of its pathway.

- trans-Aconitate <-> cis-Aconitate in the cytosol. aconitate isomerase (spontaneous) (EC 5.3.3.7), spontaneous (no gene).
- trans-Aconitate + S-Adenosyl-L-methionine -> E-3-carboxy-2-pentenedioate 6-methyl ester + S-Adenosyl-L-homocysteine in the cytosol. Trans-aconitate methyltransferase (EC 2.1.1.144), encoded by ECS88_1596.
Subsystem: Alternate Carbon

- ATP + H2O -> ADP + H+ + Phosphate in the cytosol. ATP maintenance requirement (EC 3.6.1.15, 3.6.1.3, 3.6.1.5), no gene assigned.
- ATP + H2O -> ADP + H+ + Phosphate in the cytosol. nucleoside-triphosphatase (ATP) (EC 3.6.1.15, 3.6.1.3, 3.6.1.5), encoded by ECS88_4749.
Subsystem: Biomass and maintenance functions

- Betaine aldehyde + H2O + NAD+ -> Glycine betaine + 2 H+ + NADH in the cytosol. betaine-aldehyde dehydrogenase (EC 1.2.1.8), encoded by ECS88_0320.
Subsystem: Glycine, serine and threonine metabolism

- Betaine aldehyde + H2O + NADP+ -> Glycine betaine + 2 H+ + NADPH in the cytosol. betaine-aldehyde dehydrogenase (EC 1.2.1.8), encoded by ECS88_0320.
Subsystem: Alternate Carbon and Nitrogen source, Amines and Polyamines Metabolism

- 2 Hydrogen peroxide -> 2 H2O + O2 in the cytosol. catalase (EC 1.11.1.21, 1.11.1.6), encoded by ECS88_1784 or ECS88_4398. Closed in the default model.
- 2 H+ + 2 Superoxide anion -> Hydrogen peroxide + O2 in the cytosol. superoxide dismutase (EC 1.15.1.1), encoded by ECS88_4358 or ECS88_1705. Closed in the default model.
Subsystem: ROS Detoxification

- Choline + NAD+ -> Betaine aldehyde + H+ + NADH in the cytosol. choline dehydrogenase (EC 1.1.1, 1.1.1.1), encoded by ECS88_0319.
Subsystem: Other Amino Acid Metabolism

- Hydrogen cyanide + Thiosulfate -> H+ + Sulfite + Thiocyanate in the cytosol. Cyanide sulfurtransferase (EC 2.8.1.1), encoded by ECS88_3814.
Subsystem: Sulfite metabolism

- 2 flavodoxin semi oxidized + NADPH -> 2 Flavodoxin reduced + H+ + NADP+ in the cytosol. flavodoxin reductase (NADPH), encoded by (ECS88_0721 and ECS88_4374) or (ECS88_3175 and ECS88_4374).
Subsystem: Iron uptake and metabolism

- 2 Reduced glutathione + Hydrogen peroxide -> Oxidized glutathione + 2 H2O in the cytosol. glutathione peridoxase (EC 1.11.1.9), encoded by ECS88_1761.
Subsystem: Glutathione metabolism

- CO2 + H2O <-> H+ + Bicarbonate in the cytosol. HCO3 equilibration reaction (EC 4.2.1.1), encoded by ECS88_0135.
Subsystem: Butanoate metabolism

- chorismate -> Isochorismate in the cytosol. Isochorismate Synthase, encoded by ECS88_0632.
Subsystem: Ubiquinone and other terpenoid-quinone biosynthesis

- ATP + Diphosphate <-> ADP + Inorganic triphosphate in the cytosol. polyphosphate kinase, encoded by ECS88_2673.
- ATP + Phosphate <-> ADP + Diphosphate in the cytosol. polyphosphate kinase, encoded by ECS88_2673.
Subsystem: Respiration

- ATP + H2O + Selenide -> AMP + Phosphate + Selenophosphate in the cytosol. Selenophosphate synthase (EC 2.7.9.3), encoded by ECS88_1814.
Subsystem: Selenoamino acid metabolism

- 5 H+ + 3 NADPH + Sulfite -> 3 H2O + Hydrogen sulfide + 3 NADP+ in the cytosol. sulfite reductase (NADPH2), encoded by ECS88_3027 and ECS88_3028.
Subsystem: Sulfur metabolism

- Hydrogen peroxide + Reduced thioredoxin -> 2 H2O + Oxidized thioredoxin in the cytosol. hydrogen peroxide reductase (thioredoxin) (EC 1.11.1.15, 1.11.1.16), encoded by (ECS88_2662 and ECS88_4203) or (ECS88_2662 and ECS88_2757) or ECS88_1761.
Subsystem: Cofactor and Prosthetic Group Metabolism

- L-Allo-threonine -> Acetaldehyde + Glycine in the cytosol. L-allo-Threonine Aldolase, encoded by ECS88_2721 or ECS88_0891.
- L-Threonine -> Acetaldehyde + Glycine in the cytosol. Threonine aldolase, encoded by ECS88_2721 or ECS88_0891.
Subsystem: Glycine, serine, alanine, and threonine metabolism

- 2 H2O + O2 + Urate -> Allantoin + CO2 + Hydrogen peroxide in the cytosol. uricase (EC 1.7.3.3), no gene assigned.
Subsystem: Nucleotides and nucleic acids

- 2 H+ + alpha-D-Ribose 5-phosphate + Uracil -> H2O + Pseudouridine 5-phosphate in the cytosol. Pseudouridylate synthase, encoded by ECS88_2782.
Subsystem: Translation

- Hexadecenoyl-CoA (n-C16:1CoA) -> trans-Hexadec-2-enoyl-CoA in the cytosol. hexadecenoyl coa cis trans isomerization, encoded by ECS88_4294.
Subsystem: Fatty acid oxidation

- 5-amino-1-(5-phospho-D-ribosyl)imidazole-4-carboxylate + L-Aspartate + ATP <-> (S)-2-[5-Amino-1-(5-phospho-D-ribosyl)imidazole-4-carboxamido]succinate + ADP + H+ + Phosphate in the cytosol. phosphoribosylaminoimidazolesuccinocarboxamide synthase, encoded by ECS88_2658.
Subsystem: Purine synthesis

- 2-Oxoglutarate + L-Tryptophan <-> L-Glutamate + Indolepyruvate in the cytosol. tryptophan transaminase (EC 2.6.1.27), encoded by ECS88_4533.
Subsystem: Tryptophan metabolism

- H+ [extracellular space] + myo-Inositol [extracellular space] <-> H+ [cytosol] + myo-Inositol [cytosol]. inositol transport in via proton symport, no gene assigned.
Subsystem: Transport, extracellular

- CoA + 3-Oxoadipyl-CoA -> Acetyl-CoA + Succinyl-CoA in the cytosol. 3-oxoadipyl-CoA thiolase (EC 2.3.1.16, 2.3.1.174), encoded by ECS88_3141.
Subsystem: Benzoate degradation

- Isochorismate -> Pyruvate + salicylate in the cytosol. salicylate synthase (EC 4.2.99.21), encoded by ECS88_2032.
Subsystem: siderophore biosynthesis

- Iron [extracellular space] <-> Iron [periplasm]. iron transporter, encoded by ECS88_2035 or ECS88_2034.
- Iron [periplasm] <-> Iron [cytosol]. iron transporter, encoded by ECS88_2035 or ECS88_2034.
Subsystem: iron metabolism

- Penicillin G [extracellular space] <-> Penicillin G [periplasm]. Penicillin transport via outer membrane porin, encoded by ECS88_0276 or ECS88_0957 or ECS88_1492 or ECS88_2364.
- 6 Aminopenicillanic acid [extracellular space] <-> 6 Aminopenicillanic acid [periplasm]. 6 aminopenicillanic acid transport via outer membrane porin, encoded by ECS88_0276 or ECS88_0957 or ECS88_1492 or ECS88_2364.
Subsystem: penicillin breakdown

- Phenylacetic acid [extracellular space] <-> Phenylacetic acid [periplasm]. Phenylacetic acid transport via outer membrane porin, encoded by ECS88_0276 or ECS88_0957 or ECS88_1492 or ECS88_2364.
Subsystem: Aromatic Acid Breakdown

- NADP+ + D-Sorbitol 6-phosphate -> H+ + NADPH + Sorbose 1-phosphate in the cytosol. L-sorbosone dehydrogenase, encoded by ECS88_4488.
Subsystem: Fructose and mannose metabolism

- N-Acetylneuraminate + CTP -> CMP-N-acetylneuraminate + Diphosphate in the cytosol. CTP:N-acylneuraminate cytidylyltransferase (EC 2.7.7.43), encoded by ECS88_3329.
Subsystem: Aminosugar metabolism

- CoA + NAD+ + Propanal -> H+ + NADH + Propanoyl-CoA in the cytosol. methylmalonate-semialdehyde dehydrogenase (propanol) (EC 1.2.1.87), encoded by ECS88_4675.
Subsystem: 1 2 Propanediol Catabolism

- NAD+ + Palmitoyl-CoA (n-C16:0CoA) -> H+ + trans-Hexadec-2-enoyl-CoA + NADH in the cytosol. acyl-CoA dehydrogenase (hexadecanoyl-CoA), encoded by ECS88_0258.
Subsystem: Lipids

- ATP + Nicotinate D-ribonucleoside -> ADP + H+ + Nicotinate D-ribonucleotide in the cytosol. Nicotinate D-ribonucleotide synthase (ATP) (EC 2.7.1.173), encoded by ECS88_4396 or ECS88_4394 or ECS88_4393.
- H2O + NMN -> Phosphate + N-Ribosylnicotinamide in the cytosol. Nicotinamide ribonucleotide phosphohydrolase (EC 3.1.3.-, 3.1.3.5), encoded by ECS88_4396 or ECS88_4394 or ECS88_4393.
Subsystem: NAD Metabolism

- 2-Octaprenyl-6-methoxy-1,4-benzoquinone + S-Adenosyl-L-methionine -> 2-Octaprenyl-3-methyl-6-methoxy-1,4-benzoquinone + S-Adenosyl-L-homocysteine + H+ in the cytosol. URFGTT (EC 2.1.1.163, 2.1.1.201), encoded by ECS88_4283.
Subsystem: Ubiquinone Biosynthesis

- Arabino-3-hexulose-6-P -> D-Fructose 6-phosphate in the cytosol. Arabino-3-hexulose-6-P Isomerase, encoded by ECS88_4262.
Subsystem: Carbohydrate Metabolism

- Dihydrolipoamide + NAD+ -> H+ + Lipoamide + NADH in the cytosol. Pyruvate dehydrogenase (dihydrolipoamide dehydrogenase) reversible (EC 1.8.1, 1.8.1.4), encoded by ECS88_4536.
Subsystem: TCA cycle

- O2 + Phenylpyruvate -> 2-Hydroxyphenylacetate + CO2 in the cytosol. Phenylpyruvate:oxygen oxidoreductase (hydroxylating,decarboxylating) (EC 1.13.11.27), encoded by ECS88_4797.
Subsystem: Phenylalanine metabolism